# Biosynthesis of vancomycin group antibiotics - Amycolatopsis sp. DSM 110486
KEGG pathway amyd01055
Organism: Amycolatopsis sp. DSM 110486 (Prokaryotes > Bacteria > Actinomycetota > Amycolatopsis)
Projected from a reference pathway through KEGG orthologs, so not all of it need apply to this organism.
Only part of this genome's gene assignments is listed here.
Class: Metabolism > Metabolism of terpenoids and polyketides

## Reactions
  dTDP-glucose => dTDP-4-oxo-6-deoxy-D-glucose. dTDP-glucose <=> dTDP-4-oxo-6-deoxy-D-glucose + H2O (R06513, EC 4.2.1.46). Catalysed by dTDP-glucose 4,6-dehydratase: rfbB (K1T34_23560).
